One subsystem of BO (cumbof/muODE), a genome-scale metabolic model of an organism or community that the file does not name: 10 reactions and 7 genes.

1. Ethanol:NADP+ oxidoreductase, EC 1.1.1.2
   NADP + Ethanol <-> H+ + NADPH + Acetaldehyde  (cytosol)
   Genes: CP012938_1_1194 or CP012938_1_1574 or CP012938_1_2679 or CP012938_1_3824

2. Glycerol:NADP+ oxidoreductase, EC 1.1.1.21
   NADP + Glycerol <-> H+ + NADPH + D-Glyceraldehyde  (cytosol)
   Genes: CP012938_1_10 or CP012938_1_1194 or CP012938_1_1422 or CP012938_1_1574 or CP012938_1_2679 or CP012938_1_3824

3. butanal:NAD+ oxidoreductase (CoA-acylating), EC 1.2.1.10
   NAD + CoA + Butanal <-> H+ + NADH + Butyryl-CoA  (cytosol)

4. (R)-Mevalonate:NADP+ oxidoreductase, EC 1.1.1.2
   NADPH + Mevaldate -> NADP + Mevalonic acid  (cytosol)
   Genes: CP012938_1_1194 or CP012938_1_1574 or CP012938_1_2679 or CP012938_1_3824

5. indole-3-ethanol:NADP+ oxidoreductase, EC 1.1.1.2
   NADP + Tryptophol <-> H+ + NADPH + Indoleacetaldehyde  (cytosol)
   Genes: CP012938_1_1194 or CP012938_1_1574 or CP012938_1_2679 or CP012938_1_3824

6. rxn02527, EC 1.1.1.-
   H+ + NADH + Butanal <-> NAD + n-Butanol  (cytosol)
   Genes: CP012938_1_1194 or CP012938_1_1574 or CP012938_1_3824

7. rxn02528, EC 1.1.1.2
   H+ + NADPH + Butanal <-> NADP + n-Butanol  (cytosol)
   Genes: CP012938_1_1194 or CP012938_1_1574 or CP012938_1_2679 or CP012938_1_3824

8. 6-Hydroxyhexanoate:NADP+ oxidoreductase, EC 1.1.1.2
   NADP + 6-Hydroxyhexanoate <-> H+ + NADPH + 6-Oxohexanoate  (cytosol)
   Genes: CP012938_1_1194 or CP012938_1_1574 or CP012938_1_2679 or CP012938_1_3824

9. pyruvate ferredoxin oxidoreductase, EC 1.2.7.1
   CO2 + H+ + Acetyl-CoA + 2 Reducedferredoxin <-> Pyruvate + CoA + 2 Oxidizedferredoxin  (cytosol)

10. Butyryl-CoA dehydrogenase (Etf complex), EC 1.3.1.109
   2 NADH + 2 Oxidizedferredoxin + Crotonyl-CoA -> 2 NAD + Butyryl-CoA + 2 Reducedferredoxin  (cytosol)
   Genes: CP012938_1_1829

Subsystem: pyruvate fermentation to butanol I